A KEGG organism pathway
Organism: Malania oleifera (Eukaryotes > Plants > Eudicots > Ximeniaceae) (part 11 of 13)
The steps and any description are KEGG's general ones. This genome's genes are matched to them by orthology.

## Further reactions
* dTMP <=> dTDP. dTDP + H2O <=> dTMP + Orthophosphate (R02092, EC 3.6.1.5). Catalysed by apyrase: 131144630, 131148009.
* dTDP <=> dTTP. dTTP + H2O <=> dTDP + Orthophosphate (R02095, EC 3.6.1.5). Catalysed by apyrase: 131144630, 131148009.
* dTTP <=> dTMP. dTTP + H2O <=> dTMP + Diphosphate (R11323, EC 3.6.1.9). Catalysed by ectonucleotide pyrophosphatase/phosphodiesterase family member 1/3: 131157289.
* Thymidine <=> dTMP. dTMP + H2O <=> Thymidine + Orthophosphate (R01569, EC 3.1.3.5, 3.1.3.89). Catalysed by 5'/3'-nucleotidase: 131151076, 131164939; 5'-deoxynucleotidase: 131153590, 131157036.
* 8-Amino-7-oxononanoate <=> 7,8-Diaminononanoate. Spermidine + 8-Amino-7-oxononanoate <=> N-(3-Aminopropyl)-4-aminobutanal + 7,8-Diaminononanoate (R13517, EC 2.6.1.127). Catalysed by bifunctional dethiobiotin synthetase / spermidine---8-amino-7-oxononanoate transaminase: 131147167, 131156979.
* 7,8-Diaminononanoate <=> 8-Amino-7-(carboxyamino)nonanoate. 7,8-Diaminononanoate + CO2 <=> 8-Amino-7-(carboxyamino)nonanoate (R12933, EC 6.3.3.3). Catalysed by bifunctional dethiobiotin synthetase / spermidine---8-amino-7-oxononanoate transaminase: 131147167, 131156979.
* Biotin <=> Biotinyl-5'-AMP. ATP + Biotin <=> Diphosphate + Biotinyl-5'-AMP (R01074, EC 6.3.4.10, 6.3.4.11, 6.3.4.15, 6.3.4.9). Catalysed by biotin---protein ligase: 131162440.
* Biotinyl-5'-AMP <=> Holo-[carboxylase]. Biotinyl-5'-AMP + Apo-[carboxylase] <=> AMP + Holo-[carboxylase] (R05145, EC 6.3.4.10, 6.3.4.11, 6.3.4.15, 6.3.4.9). Catalysed by biotin---protein ligase: 131162440.
* Allantoate <=> (S)-Ureidoglycine. Allantoate + H2O <=> (S)-Ureidoglycine + Ammonia + CO2 (R02423, EC 3.5.3.9). Catalysed by allantoate deiminase: 131160738.
* (S)-Ureidoglycine <=> (S)-Ureidoglycolate. (S)-Ureidoglycine + H2O <=> (S)-Ureidoglycolate + Ammonia (R05554, EC 3.5.3.26). Catalysed by (S)-ureidoglycine aminohydrolase: 131164502.
* (S)-Ureidoglycolate <=> Ammonia + Glyoxylate. (S)-Ureidoglycolate + H2O <=> Glyoxylate + 2 Ammonia + CO2 (R00469, EC 3.5.1.116). Catalysed by ureidoglycolate amidohydrolase: 131151031.
* Urea <=> HCO3-. Urea + 2 H2O <=> HCO3- + 2 Ammonia (R13420, EC 3.5.1.5). Catalysed by urease: 131144716.
* HCO3- <=> CO2. HCO3- + H+ <=> CO2 + H2O (R10092, EC 4.2.1.1). Catalysed by carbonic anhydrase: 131144896, 131146483, 131162455, 131164084, 131168492; carbonic anhydrase: 131148724, 131149043, 131167407, 131168203.
* ADP-glucose <=> D-Glucose 1-phosphate. ADP-glucose + H2O <=> AMP + D-Glucose 1-phosphate (R00951, EC 3.6.1.21). Catalysed by ADP-sugar diphosphatase: 131164168.
* Starch <=> Dextrin. Starch <=> Dextrin + Maltose (R02112, EC 3.2.1.1, 3.2.1.2). Catalysed by alpha-amylase: 131144547, 131153180, 131155861, 131155862, 131156082, 131156316, 131157826, 131162153, 131166996; beta-amylase: 131150315, 131155049, 131158197, 131164990, 131166268, 131166372.
* Maltodextrin <=> Maltose. Maltodextrin + H2O <=> Maltose (R11262, EC 3.2.1.1, 3.2.1.2). Catalysed by alpha-amylase: 131144547, 131153180, 131155861, 131155862, 131156082, 131156316, 131157826, 131162153, 131166996; beta-amylase: 131150315, 131155049, 131158197, 131164990, 131166268, 131166372.
* Maltose <=> D-Glucose. Maltose + H2O <=> 2 D-Glucose (R00028, EC 3.2.1.20). Catalysed by alpha-glucosidase: 131157062, 131157063.
* Maltose <=> D-Glucose. Amylose + n D-Glucose <=> n Maltose (R05196, EC 2.4.1.25). Catalysed by 4-alpha-glucanotransferase: 131159684, 131160236.
* 6-Pyruvoyltetrahydropterin <=> 6-Lactoyl-5,6,7,8-tetrahydropterin. 6-Lactoyl-5,6,7,8-tetrahydropterin + NADP+ <=> 6-Pyruvoyltetrahydropterin + NADPH + H+ (R04285, EC 1.1.1.184). Catalysed by carbonyl reductase 1: 131150502, 131159435.
* 7,8-Dihydrobiopterin <=> Sepiapterin. 7,8-Dihydrobiopterin + NADP+ <=> Sepiapterin + NADPH + H+ (R02975, EC 1.1.1.184). Catalysed by carbonyl reductase 1: 131150502, 131159435.
* 4a-Hydroxytetrahydrobiopterin <=> Dihydrobiopterin. 4a-Hydroxytetrahydrobiopterin <=> Dihydrobiopterin + H2O (R04734, EC 4.2.1.96). Catalysed by 4a-hydroxytetrahydrobiopterin dehydratase: 131145193, 131160277.
* O-Acetyl-L-serine <=> S-Sulfo-L-cysteine. O-Acetyl-L-serine + Thiosulfate <=> S-Sulfo-L-cysteine + Acetate (R03132, EC 2.5.1.144). Catalysed by S-sulfo-L-cysteine synthase (O-acetyl-L-serine-dependent): 131143802.
* Naringenin 7-O-beta-D-glucoside <=> Naringin. Naringenin 7-O-beta-D-glucoside + UDP-L-rhamnose <=> Naringin + UDP (R06820, EC 2.4.1.236). Catalysed by flavanone 7-O-glucoside 2''-O-beta-L-rhamnosyltransferase: 131148924.
* Naringenin <=> Naringenin 7-O-beta-D-glucoside. Naringenin 7-O-beta-D-glucoside + H2O <=> Naringenin + beta-D-Glucose (R13081, EC 3.2.1.21). Catalysed by beta-glucosidase: 131147716, 131149786, 131149787, 131151936, 131166298, 131166577; beta-glucosidase: 131150735, 131160182, 131164849.
* Apigenin <=> Luteolin. Apigenin + [Reduced NADPH---hemoprotein reductase] + Oxygen <=> Luteolin + [Oxidized NADPH---hemoprotein reductase] + H2O (R06537, EC 1.14.14.82). Catalysed by flavonoid 3'-monooxygenase: 131145532.
* Apigenin <=> Naringenin. Naringenin + [Reduced NADPH---hemoprotein reductase] + Oxygen <=> Apigenin + [Oxidized NADPH---hemoprotein reductase] + 2 H2O (R12278, EC 1.14.19.76). Catalysed by flavone synthase II: 131149350.
* Tyramine <=> 4-Hydroxyphenylacetaldehyde. Tyramine + H2O + Oxygen <=> 4-Hydroxyphenylacetaldehyde + Ammonia + Hydrogen peroxide (R02382, EC 1.4.3.21). Catalysed by primary-amine oxidase: 131144533, 131146259, 131150165, 131150166, 131150167, 131151110, 131151313, 131151571, 131164006, 131164150.
* Very-long-chain acyl-CoA <=> Very-long-chain trans-2,3-dehydroacyl-CoA. Very-long-chain acyl-CoA + NADP+ <=> Very-long-chain trans-2,3-dehydroacyl-CoA + NADPH + H+ (R10828, EC 1.3.1.93). Catalysed by very-long-chain enoyl-CoA reductase: 131165744.
* 1,3-Diaminopropane <=> 3-Aminopropanal. 1,3-Diaminopropane + Oxygen + H2O <=> 3-Aminopropanal + Ammonia + Hydrogen peroxide (R03139, EC 1.4.3.21). Catalysed by primary-amine oxidase: 131144533, 131146259, 131150165, 131150166, 131150167, 131151110, 131151313, 131151571, 131164006, 131164150.
* (S)-4-Hydroxymandelonitrile <=> Dhurrin. Dhurrin + H2O <=> (S)-4-Hydroxymandelonitrile + beta-D-Glucose (R10035, EC 3.2.1.21). Catalysed by beta-glucosidase: 131144037, 131144038, 131144324, 131152739, 131155700, 131159242, 131159245, 131159246, 131159247, 131159248, 131159249, 131161374, 131167507, 131167510, 131167512; beta-glucosidase: 131147716, 131149786, 131149787, 131151936, 131166298, 131166577; beta-glucosidase: 131150735, 131160182, 131164849.
* Sphinganine <=> Sphinganine 1-phosphate. ATP + Sphinganine <=> ADP + Sphinganine 1-phosphate (R02976, EC 2.7.1.91). Catalysed by sphingosine kinase: 131154068.
* Sphinganine 1-phosphate <=> Ethanolamine phosphate. Sphinganine 1-phosphate <=> Ethanolamine phosphate + Hexadecanal (R02464, EC 4.1.2.27). Catalysed by sphinganine-1-phosphate aldolase: 131144780.
* Sphinganine <=> Dihydroceramide. Dihydroceramide + H2O <=> Fatty acid + Sphinganine (R06518, EC 3.5.1.23). Catalysed by dihydroceramidase: 131151647, 131153520, 131163842; neutral ceramidase: 131149030, 131168366.
* Dihydroceramide <=> Phytoceramide. Dihydroceramide + 2 Ferrocytochrome b5 + Oxygen + 2 H+ <=> Phytoceramide + 2 Ferricytochrome b5 + H2O (R06526, EC 1.14.18.5). Catalysed by sphinganine C4-monooxygenase: 131144107, 131161802.
* Sphinganine <=> Phytosphingosine. Sphinganine + 2 Ferrocytochrome b5 + Oxygen + 2 H+ <=> Phytosphingosine + 2 Ferricytochrome b5 + H2O (R06525, EC 1.14.18.5). Catalysed by sphinganine C4-monooxygenase: 131144107, 131161802.
* Phytosphingosine <=> Phytoceramide. Phytoceramide + H2O <=> Fatty acid + Phytosphingosine (R06528, EC 3.5.1.23). Catalysed by neutral ceramidase: 131149030, 131168366.
* N-Acylsphingosine <=> Ceramide 1-phosphate. ATP + N-Acylsphingosine <=> ADP + Ceramide 1-phosphate (R01495, EC 2.7.1.138). Catalysed by ceramide kinase: 131146646.
* N-Acylsphingosine <=> Sphingosine. Acyl-CoA + Sphingosine <=> CoA + N-Acylsphingosine (R01496, EC 2.3.1.291, 2.3.1.297). Catalysed by very-long-chain ceramide synthase: 131146001, 131153060; ceramide synthase: 131155794.
* N-Acylsphingosine <=> Glucosylceramide. Glucosylceramide + H2O <=> D-Glucose + N-Acylsphingosine (R01498, EC 3.2.1.45). Catalysed by non-lysosomal glucosylceramidase: 131151781, 131163709.
* S-(Hydroxymethyl)glutathione <=> S-Formylglutathione. S-(Hydroxymethyl)glutathione + NAD+ <=> S-Formylglutathione + NADH + H+ (R06983, EC 1.1.1.284). Catalysed by S-(hydroxymethyl)glutathione dehydrogenase / alcohol dehydrogenase: 131155154, 131162007, 131162163, 131162165, 131162166, 131162167.
* S-Formylglutathione <=> Formate. S-Formylglutathione + H2O <=> Formate + Glutathione (R00527, EC 3.1.2.12). Catalysed by S-formylglutathione hydrolase: 131167894.
* (GlcNAc)2 (Man)5 (Asn)1 <=> (GlcNAc)3 (Man)5 (Asn)1. UDP-N-acetyl-D-glucosamine + G00012 <=> UDP + G00013 (R05983, EC 2.4.1.101). Catalysed by alpha-1,3-mannosyl-glycoprotein beta-1,2-N-acetylglucosaminyltransferase: 131154969.
* D-Galacturonate <=> 1-Phospho-alpha-D-galacturonate. ATP + D-Galacturonate <=> ADP + 1-Phospho-alpha-D-galacturonate (R01980, EC 2.7.1.44). Catalysed by galacturonokinase: 131166321.
* Molybdoenzyme molybdenum cofactor <=> Thio-molybdenum cofactor. Molybdoenzyme molybdenum cofactor + L-Cysteine + Reduced acceptor + H+ <=> Thio-molybdenum cofactor + L-Alanine + H2O + Acceptor (R11583, EC 2.8.1.9). Catalysed by molybdenum cofactor sulfurtransferase: 131145143.
* Dopamine <=> 3,4-Dihydroxyphenylacetaldehyde. Dopamine + H2O + Oxygen <=> 3,4-Dihydroxyphenylacetaldehyde + Ammonia + Hydrogen peroxide (R04300, EC 1.4.3.21). Catalysed by primary-amine oxidase: 131144533, 131146259, 131150165, 131150166, 131150167, 131151110, 131151313, 131151571, 131164006, 131164150.
* gamma-L-Glutamyl-L-cysteine <=> 5-Oxoproline + L-Cysteine (R02743, EC 4.3.2.9). Catalysed by gamma-glutamylcyclotransferase, plant: 131152108, 131163136.
* 5-Oxoproline <=> L-Glutamate. ATP + 5-Oxoproline + 2 H2O <=> ADP + Orthophosphate + L-Glutamate (R00251, EC 3.5.2.9). Catalysed by 5-oxoprolinase (ATP-hydrolysing): 131160113.
* Propanoate <=> Propanoyl-CoA. ATP + Propanoate + CoA <=> AMP + Diphosphate + Propanoyl-CoA (R00925, EC 6.2.1.1). Catalysed by acetyl-CoA synthetase: 131167891.
* D-Tagatose 6-phosphate <=> D-Tagatose 1,6-bisphosphate. D-Tagatose 6-phosphate + ATP <=> D-Tagatose 1,6-bisphosphate + ADP (R03236, EC 2.7.1.11). Catalysed by 6-phosphofructokinase 1: 131150321, 131151085, 131157555, 131159326, 131160647, 131164212, 131168320.
* D-Tagatose 6-phosphate <=> D-Tagatose 1,6-bisphosphate. CTP + D-Tagatose 6-phosphate <=> CDP + D-Tagatose 1,6-bisphosphate (R03237, EC 2.7.1.11). Catalysed by 6-phosphofructokinase 1: 131150321, 131151085, 131157555, 131159326, 131160647, 131164212, 131168320.
* D-Tagatose 6-phosphate <=> D-Tagatose 1,6-bisphosphate. UTP + D-Tagatose 6-phosphate <=> UDP + D-Tagatose 1,6-bisphosphate (R03238, EC 2.7.1.11). Catalysed by 6-phosphofructokinase 1: 131150321, 131151085, 131157555, 131159326, 131160647, 131164212, 131168320.
* D-Tagatose 6-phosphate <=> D-Tagatose 1,6-bisphosphate. ITP + D-Tagatose 6-phosphate <=> IDP + D-Tagatose 1,6-bisphosphate (R03239, EC 2.7.1.11). Catalysed by 6-phosphofructokinase 1: 131150321, 131151085, 131157555, 131159326, 131160647, 131164212, 131168320.
* D-myo-Inositol 1,4,5-trisphosphate <=> 1D-myo-Inositol 1,4-bisphosphate. D-myo-Inositol 1,4,5-trisphosphate + H2O <=> 1D-myo-Inositol 1,4-bisphosphate + Orthophosphate (R03394, EC 3.1.3.56). Catalysed by type I inositol polyphosphate 5-phosphatase IP5P1/2: 131163885.
* 1D-myo-Inositol 1,4-bisphosphate <=> myo-Inositol 4-phosphate. 1D-myo-Inositol 1,4-bisphosphate + H2O <=> myo-Inositol 4-phosphate + Orthophosphate (R03393, EC 3.1.3.57). Catalysed by 3'(2'), 5'-bisphosphate nucleotidase / inositol polyphosphate 1-phosphatase: 131156233.
* myo-Inositol 4-phosphate <=> myo-Inositol. myo-Inositol 4-phosphate + H2O <=> myo-Inositol + Orthophosphate (R01186, EC 3.1.3.25). Catalysed by myo-inositol-1(or 4)-monophosphatase: 131159738; inositol-phosphate phosphatase / L-galactose 1-phosphate phosphatase: 131152859; inositol-phosphate phosphatase / L-galactose 1-phosphate phosphatase / histidinol-phosphatase: 131156480.
* D-myo-Inositol 1,4,5-trisphosphate <=> 1D-myo-Inositol 1,3,4,5-tetrakisphosphate. 1D-myo-Inositol 1,3,4,5-tetrakisphosphate + H2O <=> D-myo-Inositol 1,4,5-trisphosphate + Orthophosphate (R03434, EC 3.1.3.62). Catalysed by multiple inositol-polyphosphate phosphatase / 2,3-bisphosphoglycerate 3-phosphatase: 131166943.
* 1D-myo-Inositol 1,3,4,5-tetrakisphosphate <=> 1D-myo-Inositol 1,3,4-trisphosphate. ATP + 1D-myo-Inositol 1,3,4-trisphosphate <=> ADP + 1D-myo-Inositol 1,3,4,5-tetrakisphosphate (R03428, EC 2.7.1.159). Catalysed by inositol-1,3,4-trisphosphate 5/6-kinase / inositol-tetrakisphosphate 1-kinase: 131161280, 131164137; inositol-1,3,4-trisphosphate 5/6-kinase: 131150395.
* D-myo-Inositol 1,4,5-trisphosphate <=> 1D-myo-Inositol 1,4,5,6-tetrakisphosphate. ATP + D-myo-Inositol 1,4,5-trisphosphate <=> ADP + 1D-myo-Inositol 1,4,5,6-tetrakisphosphate (R05800, EC 2.7.1.151). Catalysed by inositol-polyphosphate multikinase: 131155407.
* 1D-myo-Inositol 1,4,5,6-tetrakisphosphate <=> 1D-myo-Inositol 1,3,4,5,6-pentakisphosphate. ATP + 1D-myo-Inositol 1,4,5,6-tetrakisphosphate <=> ADP + 1D-myo-Inositol 1,3,4,5,6-pentakisphosphate (R05801, EC 2.7.1.151). Catalysed by inositol-polyphosphate multikinase: 131155407.
* 1D-myo-Inositol 3-phosphate <=> myo-Inositol. ATP + myo-Inositol <=> ADP + 1D-myo-Inositol 3-phosphate (R07279, EC 2.7.1.64). Catalysed by 1D-myo-inositol 3-kinase: 131149452.
* Agmatine <=> N-Carbamoylputrescine. Agmatine + H2O <=> N-Carbamoylputrescine + Ammonia (R01416, EC 3.5.3.12). Catalysed by agmatine deiminase: 131146130.
* N-Carbamoylputrescine <=> Putrescine. N-Carbamoylputrescine + H2O <=> Putrescine + CO2 + Ammonia (R01152, EC 3.5.1.53). Catalysed by N-carbamoylputrescine amidase: 131147741.
* 4-Aminobutyraldehyde <=> 4-Aminobutanoate. 4-Aminobutyraldehyde + NADP+ + H2O <=> 4-Aminobutanoate + NADPH + H+ (R01986, EC 1.2.1.3). Catalysed by aldehyde dehydrogenase (NAD+): 131144348, 131145464, 131147861, 131148976, 131160208, 131161962, 131164840, 131168043.
* 4-Aminobutyraldehyde <=> 4-Aminobutanoate. 4-Aminobutyraldehyde + NAD+ + H2O <=> 4-Aminobutanoate + NADH + H+ (R02549, EC 1.2.1.3). Catalysed by aldehyde dehydrogenase (NAD+): 131144348, 131145464, 131147861, 131148976, 131160208, 131161962, 131164840, 131168043.
* N-Methylputrescine <=> 1-Methylpyrrolinium. N-Methylputrescine + Oxygen + H+ <=> 1-Methylpyrrolinium + Hydrogen peroxide + Ammonia (R04027, EC 1.4.3.21). Catalysed by primary-amine oxidase: 131144533, 131146259, 131150165, 131150166, 131150167, 131151110, 131151313, 131151571, 131164006, 131164150.
* Spermidine <=> 1,3-Diaminopropane + 4-Aminobutyraldehyde. Spermidine + Oxygen + H2O <=> 1,3-Diaminopropane + 4-Aminobutyraldehyde + Hydrogen peroxide (R01914, EC 1.5.3.14). Catalysed by polyamine oxidase: 131165003.
* Spermidine <=> Putrescine. Spermidine + Oxygen + H2O <=> Putrescine + 3-Aminopropanal + Hydrogen peroxide (R09077, EC 1.5.3.17). Catalysed by polyamine oxidase: 131147679, 131160319.
* 3,4-Dihydroxymandelaldehyde <=> 3,4-Dihydroxyphenylethyleneglycol. 3,4-Dihydroxyphenylethyleneglycol + NAD+ <=> 3,4-Dihydroxymandelaldehyde + NADH + H+ (R04880, EC 1.1.1.1). Catalysed by alcohol dehydrogenase: 131157837; S-(hydroxymethyl)glutathione dehydrogenase / alcohol dehydrogenase: 131155154, 131162007, 131162163, 131162165, 131162166, 131162167; alcohol dehydrogenase class-P: 131155534, 131155536, 131159631, 131161317, 131161325, 131161327.
* L-Glutamate 5-semialdehyde <=> L-Glutamate. L-Glutamate 5-semialdehyde + NAD+ + H2O <=> L-Glutamate + NADH + H+ (R00245, EC 1.2.1.88). Catalysed by 1-pyrroline-5-carboxylate dehydrogenase: 131145997.
* 3'-Phosphoadenylyl sulfate <=> Adenylyl sulfate. 3'-Phosphoadenylyl sulfate + H2O <=> Adenylyl sulfate + Orthophosphate (R00508, EC 3.1.3.7). Catalysed by 3'(2'), 5'-bisphosphate nucleotidase: 131153148, 131153627, 131155169; 3'(2'), 5'-bisphosphate nucleotidase / inositol polyphosphate 1-phosphatase: 131156233.
* alpha-D-Galactose 1-phosphate <=> UDP-alpha-D-galactose. UTP + alpha-D-Galactose 1-phosphate <=> Diphosphate + UDP-alpha-D-galactose (R00502, EC 2.7.7.64). Catalysed by UDP-sugar pyrophosphorylase: 131162338.
* UDP-L-arabinose <=> UDP-L-arabinofuranose (R09009, EC 5.4.99.30). Catalysed by reversibly glycosylated polypeptide / UDP-arabinopyranose mutase: 131146913, 131153052, 131160698, 131162476, 131166418.
* Arabinan <=> L-Arabinose. Arabinan + H2O <=> Arabinan + L-Arabinose (R01762, EC 3.2.1.55). Catalysed by alpha-L-arabinofuranosidase: 131160371.
* UDP-D-galacturonate <=> Pectin. n UDP-D-galacturonate <=> n UDP + Pectin (R05191, EC 2.4.1.43). Catalysed by alpha-1,4-galacturonosyltransferase: 131146840, 131149585, 131152939, 131155453, 131156301, 131156549, 131159222, 131165017, 131166009.
* Lactose <=> alpha-D-Glucose + D-Galactose. Lactose + H2O <=> alpha-D-Glucose + D-Galactose (R01678, EC 3.2.1.23). Catalysed by beta-galactosidase: 131163754; beta-galactosidase: 131164927.
* UDP-alpha-D-galactose <=> alpha-D-Galactosyl-(1->3)-1D-myo-inositol. UDP-alpha-D-galactose + myo-Inositol <=> UDP + alpha-D-Galactosyl-(1->3)-1D-myo-inositol (R01192, EC 2.4.1.123). Catalysed by inositol 3-alpha-galactosyltransferase: 131154120, 131154121, 131154122, 131154821.
* alpha-D-Galactosyl-(1->3)-1D-myo-inositol <=> Raffinose. alpha-D-Galactosyl-(1->3)-1D-myo-inositol + Sucrose <=> myo-Inositol + Raffinose (R02411, EC 2.4.1.82). Catalysed by raffinose synthase: 131157995, 131167362, 131168198, 131168450.
* Raffinose <=> Sucrose. Raffinose + H2O <=> D-Galactose + Sucrose (R01103, EC 3.2.1.22). Catalysed by alpha-galactosidase: 131152831, 131153707, 131157929, 131165518.
* Raffinose <=> Melibiose. Raffinose + H2O <=> Melibiose + D-Fructose (R02410, EC 3.2.1.26). Catalysed by beta-fructofuranosidase: 131146739, 131162891, 131164292, 131164932, 131164933, 131164934.
* Melibiose <=> D-Glucose. Melibiose + H2O <=> D-Galactose + D-Glucose (R01101, EC 3.2.1.22). Catalysed by alpha-galactosidase: 131152831, 131153707, 131157929, 131165518.
* Raffinose <=> Stachyose. alpha-D-Galactosyl-(1->3)-1D-myo-inositol + Raffinose <=> myo-Inositol + Stachyose (R03418, EC 2.4.1.67). Catalysed by stachyose synthetase: 131156783.
* Stachyose <=> D-Gal alpha 1->6D-Gal alpha 1->6D-Glucose. Stachyose + H2O <=> D-Gal alpha 1->6D-Gal alpha 1->6D-Glucose + D-Fructose (R03635, EC 3.2.1.26). Catalysed by beta-fructofuranosidase: 131146739, 131162891, 131164292, 131164932, 131164933, 131164934.
* D-Gal alpha 1->6D-Gal alpha 1->6D-Glucose <=> D-Galactose. D-Gal alpha 1->6D-Gal alpha 1->6D-Glucose + H2O <=> D-Galactose + Melibiose (R05549, EC 3.2.1.22). Catalysed by alpha-galactosidase: 131152831, 131153707, 131157929, 131165518.
* Raffinose <=> Stachyose. Stachyose + H2O <=> Raffinose + D-Galactose (R03634, EC 3.2.1.22). Catalysed by alpha-galactosidase: 131152831, 131153707, 131157929, 131165518.
* 1-Alkyl-2-acylglycerol <=> 1-Alkyl-2-acylglycerophosphoethanolamine. CDP-ethanolamine + 1-Alkyl-2-acylglycerol <=> CMP + 1-Alkyl-2-acylglycerophosphoethanolamine (R06364, EC 2.7.8.1). Catalysed by ethanolaminephosphotransferase: 131154335.
* sn-Glycerol 3-phosphate <=> Glycerol. sn-Glycerol 3-phosphate + H2O <=> Glycerol + Orthophosphate (R00841, EC 3.1.3.21). Catalysed by (DL)-glycerol-3-phosphatase: 131166973.
* sn-Glycerol 3-phosphate <=> Glycerone phosphate. sn-Glycerol 3-phosphate + NAD+ <=> Glycerone phosphate + NADH + H+ (R00842, EC 1.1.1.8). Catalysed by glycerol-3-phosphate dehydrogenase (NAD+): 131163954, 131165499, 131168008, 131168200.
* sn-Glycerol 3-phosphate <=> Glycerol. ATP + Glycerol <=> ADP + sn-Glycerol 3-phosphate (R00847, EC 2.7.1.30). Catalysed by glycerol kinase: 131157567.
* sn-Glycerol 3-phosphate <=> Glycerone phosphate. sn-Glycerol 3-phosphate + FAD <=> Glycerone phosphate + FADH2 (R00848, EC 1.1.5.3). Catalysed by glycerol-3-phosphate dehydrogenase: 131165417.
* 2-Acetyl-1-alkyl-sn-glycero-3-phosphocholine <=> 1-Organyl-2-lyso-sn-glycero-3-phosphocholine. Acetyl-CoA + 1-Organyl-2-lyso-sn-glycero-3-phosphocholine <=> CoA + 2-Acetyl-1-alkyl-sn-glycero-3-phosphocholine (R03437, EC 2.3.1.67). Catalysed by lysophosphatidylcholine acyltransferase / lyso-PAF acetyltransferase: 131161624, 131166375; lysophospholipid acyltransferase: 131164126.
* 1-Organyl-2-lyso-sn-glycero-3-phosphocholine <=> 1-Radyl-2-acyl-sn-glycero-3-phosphocholine. Acyl-CoA + 1-Organyl-2-lyso-sn-glycero-3-phosphocholine <=> CoA + 1-Radyl-2-acyl-sn-glycero-3-phosphocholine (R03438, EC 2.3.1.23). Catalysed by lysophosphatidylcholine acyltransferase / lyso-PAF acetyltransferase: 131161624, 131166375.
* 1-Organyl-2-lyso-sn-glycero-3-phosphocholine <=> 1-Radyl-2-acyl-sn-glycero-3-phosphocholine. 1-Radyl-2-acyl-sn-glycero-3-phosphocholine + H2O <=> 1-Organyl-2-lyso-sn-glycero-3-phosphocholine + Carboxylate (R07387, EC 3.1.1.4). Catalysed by secretory phospholipase A2: 131165922; TAG lipase / steryl ester hydrolase / phospholipase A2 / LPA acyltransferase: 131167781.
* 1,2-Diacyl-sn-glycerol <=> Phosphatidate. ATP + 1,2-Diacyl-sn-glycerol <=> ADP + Phosphatidate (R02240, EC 2.7.1.107). Catalysed by diacylglycerol kinase (ATP): 131146074, 131147798, 131157399, 131160240, 131160591.
* 1,2-Diacyl-3-beta-D-galactosyl-sn-glycerol <=> 1,2-Diacyl-sn-glycerol. UDP-alpha-D-galactose + 1,2-Diacyl-sn-glycerol <=> UDP + 1,2-Diacyl-3-beta-D-galactosyl-sn-glycerol (R02691, EC 2.4.1.46). Catalysed by 1,2-diacylglycerol 3-beta-galactosyltransferase: 131149884, 131150440, 131158174.
* 1,2-Diacyl-sn-glycerol <=> Triacylglycerol. Phospholipid + 1,2-Diacyl-sn-glycerol <=> Lysophospholipid + Triacylglycerol (R05333, EC 2.3.1.158). Catalysed by phospholipid:diacylglycerol acyltransferase: 131149791, 131158209, 131164485.
* 1,2-Diacyl-3-beta-D-galactosyl-sn-glycerol <=> Digalactosyl-diacylglycerol. 1,2-Diacyl-3-beta-D-galactosyl-sn-glycerol + UDP-alpha-D-galactose <=> Digalactosyl-diacylglycerol + UDP (R04469, EC 2.4.1.241). Catalysed by digalactosyldiacylglycerol synthase: 131161806, 131166230.
* 1,2-Diacyl-3-beta-D-galactosyl-sn-glycerol <=> 1,2-Diacyl-3-O-[beta-D-galactosyl-(1->6)-beta-D-galactosyl]-sn-glycerol. 2 1,2-Diacyl-3-beta-D-galactosyl-sn-glycerol <=> 1,2-Diacyl-3-O-[beta-D-galactosyl-(1->6)-beta-D-galactosyl]-sn-glycerol + 1,2-Diacyl-sn-glycerol (R04472, EC 2.4.1.184). Catalysed by galactolipid galactosyltransferase: 131151717.
* (6E)-8-Hydroxygeraniol <=> (6E)-8-Oxogeranial. (6E)-8-Hydroxygeraniol + 2 NADP+ <=> (6E)-8-Oxogeranial + 2 NADPH + 2 H+ (R08499, EC 1.1.1.324). Catalysed by 8-hydroxygeraniol dehydrogenase: 131147218, 131153794, 131153802, 131153831, 131165296, 131165303, 131165312, 131165318, 131165323, 131165331.
* delta-Carotene <=> epsilon-Carotene (R07840, EC 5.5.1.18). Catalysed by lycopene epsilon-cyclase: 131158118.
* 3-(Methylthio)propanoate <=> 1,2-Dihydroxy-5-(methylthio)pent-1-en-3-one. 1,2-Dihydroxy-5-(methylthio)pent-1-en-3-one + Oxygen <=> 3-(Methylthio)propanoate + Formate + CO (R07363, EC 1.13.11.53). Catalysed by 1,2-dihydroxy-3-keto-5-methylthiopentene dioxygenase: 131150292, 131152130.
* Phytic acid <=> 1-Diphosinositol pentakisphosphate. ATP + Phytic acid <=> ADP + 1-Diphosinositol pentakisphosphate (R05799, EC 2.7.4.24). Catalysed by inositol-hexakisphosphate/diphosphoinositol-pentakisphosphate 1-kinase: 131143501.
* 5-PP-InsP5 <=> 1D-myo-Inositol 1,5-bis(diphosphate) 2,3,4,6-tetrakisphosphate. ATP + 5-PP-InsP5 <=> ADP + 1D-myo-Inositol 1,5-bis(diphosphate) 2,3,4,6-tetrakisphosphate (R08964, EC 2.7.4.24). Catalysed by inositol-hexakisphosphate/diphosphoinositol-pentakisphosphate 1-kinase: 131143501.
* Pelargonidin <=> Pelargonidin 3-O-glucoside + UDP. Pelargonidin + UDP-glucose <=> Pelargonidin 3-O-glucoside + UDP (R06534, EC 2.4.1.115). Catalysed by anthocyanidin 3-O-glucosyltransferase: 131159673.
* Lactosylceramide <=> Globotriaosylceramide. H2O + Globotriaosylceramide <=> D-Galactose + Lactosylceramide (R05961, EC 3.2.1.22). Catalysed by alpha-galactosidase: 131152831, 131153707, 131157929, 131165518.
* Globotriaosylceramide <=> Globoside. H2O + Globoside <=> N-Acetyl-D-galactosamine + Globotriaosylceramide (R05963, EC 3.2.1.52). Catalysed by hexosaminidase: 131152066, 131153094, 131165581.
* Globoside <=> IV4-alpha-Gal-Gb4Cer. UDP-D-galactose + Globoside <=> UDP + IV4-alpha-Gal-Gb4Cer (R11376, EC 2.4.1.228). Catalysed by lactosylceramide 4-alpha-galactosyltransferase: 131144463, 131168022.
* NORint <=> NOR2 antigen. UDP-D-galactose + NORint <=> UDP + NOR2 antigen (R11377, EC 2.4.1.228). Catalysed by lactosylceramide 4-alpha-galactosyltransferase: 131144463, 131168022.
* GM2 <=> GM1. GM1 + H2O <=> GM2 + D-Galactose (R06010, EC 3.2.1.23). Catalysed by beta-galactosidase: 131164927.
* GM3 <=> GM2. GM2 + H2O <=> GM3 + N-Acetyl-D-galactosamine (R06004, EC 3.2.1.52). Catalysed by hexosaminidase: 131152066, 131153094, 131165581.
* Pectate <=> D-Galacturonate. Pectate + H2O <=> D-Galacturonate + Pectate (R01982, EC 3.2.1.15, 3.2.1.67). Catalysed by polygalacturonase: 131150381, 131151392, 131151464, 131158508, 131158643, 131158644, 131158735, 131165028, 131166573, 131166574, 131167358, 131167359, 131167555, 131167556, 131167577, 131167578; galacturan 1,4-alpha-galacturonidase: 131148293, 131151222, 131156085, 131156119.
* Pectate <=> 4-(4-Deoxy-alpha-D-gluc-4-enuronosyl)-D-galacturonate. Pectate <=> 4-(4-Deoxy-alpha-D-gluc-4-enuronosyl)-D-galacturonate + Pectate (R02361, EC 4.2.2.2). Catalysed by pectate lyase: 131143995, 131144656, 131144660, 131145825, 131148230, 131151303, 131151758, 131155539, 131158326, 131159708, 131160536, 131165440, 131166120, 131166907, 131167452, 131168120, 131168282.
* Phosphatidylethanolamine <=> Phosphatidate. Phosphatidylethanolamine + H2O <=> Ethanolamine + Phosphatidate (R02051, EC 3.1.4.4). Catalysed by phospholipase D3/4: 131151646.
* Phosphatidylethanolamine <=> Phosphatidylserine. Phosphatidylethanolamine + L-Serine <=> Phosphatidylserine + Ethanolamine (R07376, EC 2.7.8.29). Catalysed by phosphatidylserine synthase 2: 131152714.
* CDP-diacylglycerol <=> Phosphatidylglycerophosphate. CDP-diacylglycerol + sn-Glycerol 3-phosphate <=> CMP + Phosphatidylglycerophosphate (R01801, EC 2.7.8.5). Catalysed by CDP-diacylglycerol---glycerol-3-phosphate 3-phosphatidyltransferase: 131167073.
* Phosphatidylglycerophosphate <=> Phosphatidylglycerol. Phosphatidylglycerophosphate + H2O <=> Phosphatidylglycerol + Orthophosphate (R02029, EC 3.1.3.27). Catalysed by phosphatidylglycerophosphatase: 131149392.
* CDP-diacylglycerol + Phosphatidylglycerol <=> Cardiolipin. Phosphatidylglycerol + CDP-diacylglycerol <=> Cardiolipin + CMP (R02030, EC 2.7.8.41). Catalysed by cardiolipin synthase (CMP-forming): 131154089.
* D-Glucose 6-phosphate <=> D-Glucose. ATP + D-Glucose <=> ADP + D-Glucose 6-phosphate (R00299, EC 2.7.1.1). Catalysed by hexokinase: 131149346, 131157320, 131159891, 131161410, 131164339.
* D-Glucose 6-phosphate <=> D-Fructose 6-phosphate (R00771, EC 5.3.1.9). Catalysed by glucose-6-phosphate isomerase: 131155437, 131161572, 131163006.
* D-Glucose 6-phosphate <=> 1D-myo-Inositol 3-phosphate (R07324, EC 5.5.1.4). Catalysed by myo-inositol-1-phosphate synthase: 131159193.
* Lactosylceramide <=> Glucosylceramide. Lactosylceramide + H2O <=> Glucosylceramide + D-Galactose (R03355, EC 3.2.1.23). Catalysed by beta-galactosidase: 131163754; beta-galactosidase: 131164927.
* Lactosylceramide sulfate <=> Gangliotriaosylceramide-II3 sulfate. Gangliotriaosylceramide-II3 sulfate + H2O <=> Lactosylceramide sulfate + N-Acetyl-D-galactosamine (R12963, EC 3.2.1.52). Catalysed by hexosaminidase: 131152066, 131153094, 131165581.

The pathway described above: Metabolic pathways - Malania oleifera
KEGG pathway mof01100
